A KEGG organism pathway
Organism: Rhizobium johnstonii (Prokaryotes > Bacteria > Alphaproteobacteria > Rhizobium) (part 6 of 10)
The steps and any description are KEGG's general ones. This genome's genes are matched to them by orthology.

[Further reactions]
- 4-Methylcatechol <=> 2-Hydroxy-5-methyl-cis,cis-muconic semialdehyde. 4-Methylcatechol + Oxygen <=> 2-Hydroxy-5-methyl-cis,cis-muconic semialdehyde (R05295, EC 1.13.11.2). Catalysed by catechol 2,3-dioxygenase: RL1365.
- 2-Hydroxy-5-methyl-cis,cis-muconate <=> 2-Oxo-5-methyl-cis-muconate (R05389, EC 5.3.2.6). Catalysed by 4-oxalocrotonate tautomerase: pRL110135, pRL110578.
- 2-Oxo-5-methyl-cis-muconate <=> 2-Hydroxy-cis-hex-2,4-dienoate. 2-Oxo-5-methyl-cis-muconate <=> 2-Hydroxy-cis-hex-2,4-dienoate + CO2 (R05374, EC 4.1.1.77). Catalysed by 2-oxo-3-hexenedioate decarboxylase: pRL120704.
- Pyruvate <=> Oxaloacetate. ATP + Pyruvate + HCO3- <=> ADP + Orthophosphate + Oxaloacetate (R00344, EC 6.4.1.1). Catalysed by pyruvate carboxylase: RL4638.
- Acetoacetyl-CoA <=> (R)-3-Hydroxybutanoyl-CoA. (R)-3-Hydroxybutanoyl-CoA + NADP+ <=> Acetoacetyl-CoA + NADPH + H+ (R01977, EC 1.1.1.36). Catalysed by acetoacetyl-CoA reductase: phaB (RL4620).
- (2S)-Ethylmalonyl-CoA <=> (2R)-Ethylmalonyl-CoA (R09979, EC 5.1.99.1). Catalysed by methylmalonyl-CoA/ethylmalonyl-CoA epimerase: RL1717.
- 2-Oxoglutarate <=> L-Glutamate. L-Glutamate + NADP+ + H2O <=> 2-Oxoglutarate + Ammonia + NADPH + H+ (R00248, EC 1.4.1.13, 1.4.1.3). Catalysed by glutamate dehydrogenase (NAD(P)+): pRL100054; glutamate synthase (NADPH) large chain: gltB (RL4085); glutamate synthase (NADPH) small chain: gltD (RL4084).
- 5'-Methylthioadenosine <=> 5-Methylthio-D-ribose. 5'-Methylthioadenosine + H2O <=> Adenine + 5-Methylthio-D-ribose (R01401, EC 3.2.2.9). Catalysed by adenosylhomocysteine nucleosidase: RL0316.
- 5'-Methylthioadenosine <=> S-Methyl-5-thio-D-ribose 1-phosphate. 5'-Methylthioadenosine + Orthophosphate <=> Adenine + S-Methyl-5-thio-D-ribose 1-phosphate (R01402, EC 2.4.2.28). Catalysed by purine-nucleoside/S-methyl-5'-thioadenosine phosphorylase / adenosine deaminase: RL3465.
- 4-Methylthio-2-oxobutanoic acid <=> L-Methionine. 4-Methylthio-2-oxobutanoic acid + L-Glutamate <=> L-Methionine + 2-Oxoglutarate (R07396, EC 2.6.1.57). Catalysed by aromatic-amino-acid transaminase: aspC, pRL100056.
- Geranylgeranyl diphosphate <=> Prephytoene diphosphate. 2 Geranylgeranyl diphosphate <=> Diphosphate + Prephytoene diphosphate (R02065, EC 2.5.1.32). Catalysed by 15-cis-phytoene synthase: RL2057.
- Prephytoene diphosphate <=> 15-cis-Phytoene. Prephytoene diphosphate <=> Diphosphate + 15-cis-Phytoene (R04218, EC 2.5.1.32). Catalysed by 15-cis-phytoene synthase: RL2057.
- trans-Anhydromevalonate 5-phosphate <=> Isopentenyl phosphate. trans-Anhydromevalonate 5-phosphate <=> Isopentenyl phosphate + CO2 (R12895, EC 4.1.1.126). Catalysed by flavin prenyltransferase: RL4462.
- (5S,6S)-6-Amino-5-hydroxycyclohexa-1,3-diene-1-carboxylate <=> (1R,6S)-6-Amino-5-oxocyclohex-2-ene-1-carboxylate (R09707, EC 5.3.3.17). Catalysed by trans-2,3-dihydro-3-hydroxyanthranilate isomerase: RL3189, RL4013.
- 5-Oxopentanoate <=> Glutarate. 5-Oxopentanoate + NAD+ + H2O <=> Glutarate + NADH + H+ (R02401, EC 1.2.1.20). Catalysed by succinate-semialdehyde dehydrogenase / glutarate-semialdehyde dehydrogenase: gabD2, gabD1, gabD4, pRL110161, gabD3, gabD5.
- (S)-2-Hydroxyglutarate <=> 2-Oxoglutarate. (S)-2-Hydroxyglutarate + Quinone <=> 2-Oxoglutarate + Hydroquinone (R12217, EC 1.1.5.13). Catalysed by (S)-2-hydroxyglutarate dehydrogenase: pRL90166.
- Glutarate <=> Glutaryl-CoA. Glutarate + Succinyl-CoA <=> Glutaryl-CoA + Succinate (R13035, EC 2.8.3.-). Catalysed by glutaryl-CoA transferase: RL3337.
- Glutaryl-CoA <=> Crotonoyl-CoA. Glutaryl-CoA + Electron-transferring flavoprotein <=> Crotonoyl-CoA + Reduced electron-transferring flavoprotein + CO2 (R02488, EC 1.3.8.6). Catalysed by glutaryl-CoA dehydrogenase: pRL110386.
- D-Lysine <=> 6-Amino-2-oxohexanoate (R13034). Catalysed by D-lysine oxidase: RL0784.
- L-Pipecolate <=> (S)-2,3,4,5-Tetrahydropyridine-2-carboxylate. (S)-2,3,4,5-Tetrahydropyridine-2-carboxylate <=> L-Pipecolate (R08414). Catalysed by L-pipecolate oxidase: RL4586.
- L-2-Aminoadipate 6-semialdehyde <=> L-2-Aminoadipate (R13037). Catalysed by L-aminoadipate-semialdehyde dehydrogenase: pcd (RL4585).
- 2-Oxoadipate <=> (R)-2-Hydroxyglutarate. 2-Oxoadipate + Oxygen <=> (R)-2-Hydroxyglutarate + CO2 (R13011, EC 1.13.11.93). Catalysed by 2-oxoadipate dioxygenase/decarboxylase: RL4587.
- Hydroxypyruvate <=> D-Glycerate. D-Glycerate + NAD+ <=> Hydroxypyruvate + NADH + H+ (R01388, EC 1.1.1.26, 1.1.1.81). Catalysed by glyoxylate reductase: gyaR1 (RL0145); glyoxylate/hydroxypyruvate reductase: RL0189, pRL120632.
- D-Glycerate <=> 2-Phospho-D-glycerate. D-Glycerate + ATP <=> 2-Phospho-D-glycerate + ADP (R08572, EC 2.7.1.165). Catalysed by glycerate 2-kinase: RL0994, RL2008.
- 2-Phosphoglycolate <=> Glycolate. 2-Phosphoglycolate + H2O <=> Glycolate + Orthophosphate (R01334, EC 3.1.3.18). Catalysed by phosphoglycolate phosphatase: gph (RL0903), RL2566, RL2699.
- Glycolate + Oxygen <=> Glyoxylate + Hydrogen peroxide (R00475, EC 1.1.3.15). Catalysed by glycolate dehydrogenase FAD-linked subunit: glcD (RL0864); glycolate dehydrogenase FAD-binding subunit: glcE (RL0865); glycolate dehydrogenase iron-sulfur subunit: glcF (RL0866).
- Hydroxypyruvate <=> D-Glycerate. D-Glycerate + NADP+ <=> Hydroxypyruvate + NADPH + H+ (R01392, EC 1.1.1.79, 1.1.1.81). Catalysed by glyoxylate/hydroxypyruvate reductase: RL0189, pRL120632.
- Demethylmenaquinol <=> Menaquinol. Demethylmenaquinol + S-Adenosyl-L-methionine <=> Menaquinol + S-Adenosyl-L-homocysteine (R09736, EC 2.1.1.163). Catalysed by demethylmenaquinone methyltransferase / 2-methoxy-6-polyprenyl-1,4-benzoquinol methylase: ubiE.
- Xylitol <=> D-Xylulose. Xylitol + NAD+ <=> D-Xylulose + NADH + H+ (R01896, EC 1.1.1.14, 1.1.1.9). Catalysed by L-iditol 2-dehydrogenase: RL0651; D-xylulose reductase: sorD (pRL110382).
- D-Xylulose <=> D-Xylulose 5-phosphate. ATP + D-Xylulose <=> ADP + D-Xylulose 5-phosphate (R01639, EC 2.7.1.17). Catalysed by xylulokinase: xylB (RL4177).
- trans-Cinnamate <=> cis-3-(3-Carboxyethenyl)-3,5-cyclohexadiene-1,2-diol. trans-Cinnamate + Oxygen + NADH + H+ <=> cis-3-(3-Carboxyethenyl)-3,5-cyclohexadiene-1,2-diol + NAD+ (R06783, EC 1.14.12.19). Catalysed by 3-phenylpropionate/trans-cinnamate dioxygenase ferredoxin reductase component: RL1498, pRL110620; 3-phenylpropionate/trans-cinnamate dioxygenase ferredoxin component: pRL110621.
- 4-Methylbenzyl alcohol <=> p-Tolualdehyde. 4-Methylbenzyl alcohol + NAD+ <=> p-Tolualdehyde + NADH + H+ (R05282, EC 1.1.1.90). Catalysed by aryl-alcohol dehydrogenase: pRL120506.
- 2-Methylbenzyl alcohol <=> 2-Methylbenzaldehyde. 2-Methylbenzyl alcohol + NAD+ <=> 2-Methylbenzaldehyde + NADH + H+ (R05348, EC 1.1.1.90). Catalysed by aryl-alcohol dehydrogenase: pRL120506.
- 3-Methylbenzyl alcohol <=> 3-Methylbenzaldehyde. 3-Methylbenzyl alcohol + NAD+ <=> 3-Methylbenzaldehyde + NADH + H+ (R05347, EC 1.1.1.90). Catalysed by aryl-alcohol dehydrogenase: pRL120506.
- (GlcA)2 (GlcN)1 (GlcNAc)1 (LIdoA)1 (S)3 <=> (GlcA)2 (GlcN)1 (GlcNAc)1 (S)3. G13035 + H2O <=> G13036 + L-Iduronic acid (R07813, EC 3.2.1.76). Catalysed by L-iduronidase: pRL100282.
- 5-Carboxy-2-pentenoyl-CoA <=> (3S)-3-Hydroxyadipyl-CoA. 5-Carboxy-2-pentenoyl-CoA + H2O <=> (3S)-3-Hydroxyadipyl-CoA (R06942, EC 4.2.1.17). Catalysed by enoyl-CoA hydratase: RL0373; 3-hydroxyacyl-CoA dehydrogenase / enoyl-CoA hydratase / 3-hydroxybutyryl-CoA epimerase: RL0594.
- (3S)-3-Hydroxyadipyl-CoA <=> 3-Oxoadipyl-CoA. (3S)-3-Hydroxyadipyl-CoA + NAD+ <=> 3-Oxoadipyl-CoA + NADH + H+ (R06941, EC 1.1.1.157, 1.1.1.35). Catalysed by 3-hydroxybutyryl-CoA dehydrogenase: hbdA (RL4321); 3-hydroxyacyl-CoA dehydrogenase / enoyl-CoA hydratase / 3-hydroxybutyryl-CoA epimerase: RL0594.
- Coproporphyrin III <=> Fe-coproporphyrin III. Fe-coproporphyrin III + 2 H+ <=> Coproporphyrin III + Fe2+ (R11329, EC 4.99.1.9). Catalysed by protoporphyrin/coproporphyrin ferrochelatase: hemH.
- Glycine <=> Iminoglycine. Glycine + Oxygen <=> Iminoglycine + Hydrogen peroxide (R07463, EC 1.4.3.19). Catalysed by glycine oxidase: goxB (RL3589).
- Oxaloacetate <=> Phosphoenolpyruvate. ATP + Oxaloacetate <=> ADP + Phosphoenolpyruvate + CO2 (R00341, EC 4.1.1.49). Catalysed by phosphoenolpyruvate carboxykinase (ATP): pckA (RL0037).
- L-Galactose <=> L-Galactono-1,4-lactone. L-Galactose + NAD+ <=> L-Galactono-1,4-lactone + NADH + H+ (R07675, EC 1.1.1.122). Catalysed by D-threo-aldose 1-dehydrogenase: RL0520.
- Oxaloacetate <=> L-Aspartate. L-Aspartate + 2-Oxoglutarate <=> Oxaloacetate + L-Glutamate (R00355, EC 2.6.1.1). Catalysed by aspartate aminotransferase: aatA, aatA2, aatA3.
- Glycine <=> 5-Aminolevulinate. Succinyl-CoA + Glycine <=> 5-Aminolevulinate + CoA + CO2 (R00830, EC 2.3.1.37). Catalysed by 5-aminolevulinate synthase: hemA1 (RL4379), hemA (pRL90008).
- Sirohydrochlorin <=> Siroheme. Siroheme + 2 H+ <=> Fe2+ + Sirohydrochlorin (R02864, EC 4.99.1.4). Catalysed by uroporphyrin-III C-methyltransferase / precorrin-2 dehydrogenase / sirohydrochlorin ferrochelatase: cysG2.
- N-Acetyl-L-citrulline <=> L-Citrulline. N-Acetyl-L-citrulline + H2O <=> Acetate + L-Citrulline (R09107, EC 3.5.1.16). Catalysed by acetylornithine deacetylase: pRL120633.
- Anthraniloyl-CoA <=> 2-Methylquinolin-4-ol. Anthraniloyl-CoA + 2 Malonyl-CoA <=> 2-Methylquinolin-4-ol + 3 CO2 + 3 CoA (R12049, EC 2.3.1.-). Catalysed by acyl carrier protein: acpP (RL1559).
- Indoleglycerol phosphate <=> Indole. Indoleglycerol phosphate <=> Indole + D-Glyceraldehyde 3-phosphate (R02340, EC 4.2.1.20). Catalysed by tryptophan synthase alpha chain: trpA; tryptophan synthase beta chain: trpB.
- Nitrogen <=> Ammonia. 16 ATP + Nitrogen + 8 Reduced ferredoxin + 8 H+ + 16 H2O <=> 16 Orthophosphate + 16 ADP + 8 Oxidized ferredoxin + 2 Ammonia + Hydrogen (R05185, EC 1.18.6.1). Catalysed by nitrogenase molybdenum-iron protein alpha chain: nifD (pRL100161); nitrogenase iron protein NifH: nifH (pRL100162); nitrogenase molybdenum-iron protein beta chain: nifK (pRL100160).
- Acetate <=> Acetyl phosphate. ATP + Acetate <=> ADP + Acetyl phosphate (R00315, EC 2.7.2.1). Catalysed by acetate kinase: pduW (RL1886), ackA (RL3901).
- Acetate <=> Acetyl-CoA. ATP + Acetate + CoA <=> AMP + Diphosphate + Acetyl-CoA (R00235, EC 6.2.1.1). Catalysed by acetyl-CoA synthetase: acsA4 (RL4301), acs (RL4727), acsA3 (pRL100121), acsA2 (pRL80044).
- L-Gulonate <=> L-Gulono-1,4-lactone. L-Gulono-1,4-lactone + H2O <=> L-Gulonate (R02933, EC 3.1.1.17). Catalysed by gluconolactonase: RL4240, pRL100387, pRL120288.
- 5,10-Methylenetetrahydrofolate <=> 5-Methyltetrahydrofolate. 5-Methyltetrahydrofolate + NAD+ <=> 5,10-Methylenetetrahydrofolate + NADH + H+ (R07168, EC 1.5.1.54). Catalysed by methylenetetrahydrofolate reductase (NADH): metF (RL3331), pRL90256.
- 5-Aminopentanal <=> 5-Aminopentanoate. 5-Aminopentanal + NAD+ + H2O <=> 5-Aminopentanoate + NADH + H+ (R12215, EC 1.2.1.19). Catalysed by aminobutyraldehyde dehydrogenase: RL4194.
- Thiamin monophosphate <=> Thiamine. Thiamin monophosphate + H2O <=> Thiamine + Orthophosphate (R02135, EC 3.1.3.1, 3.1.3.100). Catalysed by alkaline phosphatase: alkaline phosphatase; ribosome biogenesis GTPase / thiamine phosphate phosphatase: pRL90033.
- Thiamine <=> Thiamin diphosphate. ATP + Thiamine <=> AMP + Thiamin diphosphate (R00619, EC 2.7.6.2). Catalysed by thiamine pyrophosphokinase: RL4610.
- 2-trans,6-trans-Farnesal <=> Farnesoic acid. 2-trans,6-trans-Farnesal + NAD+ + H2O <=> Farnesoic acid + NADH + H+ (R08146, EC 1.2.1.3). Catalysed by aldehyde dehydrogenase (NAD+): RL2745, pRL110154, pRL120630.
- Maleic acid <=> Fumarate (R01087, EC 5.2.1.1). Catalysed by maleate isomerase: pRL100067, pRL120051.
- L-Threonine <=> 2-Oxobutanoate. L-Threonine <=> 2-Oxobutanoate + Ammonia (R00996, EC 4.3.1.19). Catalysed by threonine dehydratase: ilvA1, tdcB1, tdcB2; L-serine/L-threonine ammonia-lyase: ilvA2.
- (Gal)1 (GlcNAc)2 (S)1 <=> (Gal)1 (GlcNAc)1 (S)1. G13074 + H2O <=> G01391 + N-Acetyl-D-glucosamine (R07809, EC 3.2.1.52). Catalysed by hexosaminidase: exoI (RL4222), pRL110511.
- (Gal)1 (GlcNAc)2 (S)2 <=> (Gal)1 (GlcNAc)1 (S)1. G13073 + H2O <=> G01391 + N-Acetyl-D-glucosamine 6-sulfate (R07810, EC 3.2.1.52). Catalysed by hexosaminidase: exoI, pRL110511.
- S-Adenosyl-L-homocysteine <=> S-Ribosyl-L-homocysteine. S-Adenosyl-L-homocysteine + H2O <=> S-Ribosyl-L-homocysteine + Adenine (R00194, EC 3.2.2.9). Catalysed by adenosylhomocysteine nucleosidase: RL0316.
- 7,8-Dihydroneopterin 3'-triphosphate <=> 6-Pyruvoyltetrahydropterin. 7,8-Dihydroneopterin 3'-triphosphate <=> 6-Pyruvoyltetrahydropterin + Triphosphate (R04286, EC 4.2.3.12). Catalysed by 6-pyruvoyltetrahydropterin/6-carboxytetrahydropterin synthase: exsC.
- Ammonia <=> L-Glutamine. ATP + L-Glutamate + Ammonia <=> ADP + Orthophosphate + L-Glutamine (R00253, EC 6.3.1.2). Catalysed by glutamine synthetase: RL0755, RL1466, glnA (RL2392), RL3346, glnII (RL3549), glnT (pRL110554).
- (2R)-3-Sulfolactate <=> 3-Sulfopyruvate. (2R)-3-Sulfolactate + NAD+ <=> 3-Sulfopyruvate + NADH + H+ (R07136, EC 1.1.1.37). Catalysed by malate dehydrogenase: mdh.
- N(gamma)-Acetyldiaminobutyrate <=> Ectoine. N(gamma)-Acetyldiaminobutyrate <=> H2O + Ectoine (R06979, EC 4.2.1.108). Catalysed by L-ectoine synthase: RL3086.
- Propanoyl-CoA <=> Propenoyl-CoA. Electron-transferring flavoprotein + Propanoyl-CoA <=> Reduced electron-transferring flavoprotein + Propenoyl-CoA (R04432, EC 1.3.8.1). Catalysed by butyryl-CoA dehydrogenase: pRL100302.
- 3-Oxopropanoate <=> Acetyl-CoA. 3-Oxopropanoate + CoA + NAD+ <=> Acetyl-CoA + CO2 + NADH + H+ (R00705, EC 1.2.1.18, 1.2.1.27). Catalysed by malonate-semialdehyde dehydrogenase (acetylating) / methylmalonate-semialdehyde dehydrogenase: iolA (RL0776).
- 3-Oxopropanoate <=> Acetyl-CoA. 3-Oxopropanoate + CoA + NADP+ <=> Acetyl-CoA + CO2 + NADPH + H+ (R00706, EC 1.2.1.18). Catalysed by malonate-semialdehyde dehydrogenase (acetylating) / methylmalonate-semialdehyde dehydrogenase: iolA.
- Reduced FMN <=> FMN. Reduced FMN + NAD+ <=> FMN + NADH + H+ (R05705, EC 1.5.1.36). Catalysed by flavin-dependent trigonelline monooxygenase, reductase component: pRL100244.
- (GalNAc)2 (GlcA)1 (LIdoA)1 (S)2 <=> (GalNAc)2 (GlcA)1 (S)2. G13042 + H2O <=> G12336 + L-Iduronic acid (R07822, EC 3.2.1.76). Catalysed by L-iduronidase: pRL100282.
- D-Galacturonate <=> D-Tagaturonate (R01983, EC 5.3.1.12). Catalysed by glucuronate isomerase: RL0099.
- 3-Aminopropanal <=> beta-Alanine. 3-Aminopropanal + NAD+ + H2O <=> beta-Alanine + NADH + H+ (R00904, EC 1.2.1.3). Catalysed by aldehyde dehydrogenase (NAD+): RL2745, pRL110154, pRL120630.
- UDP-N-acetyl-alpha-D-glucosamine <=> UDP-N-acetyl-2-amino-2-deoxy-D-glucuronate. UDP-N-acetyl-alpha-D-glucosamine + 2 NAD+ + H2O <=> UDP-N-acetyl-2-amino-2-deoxy-D-glucuronate + 2 NADH + 2 H+ (R00421, EC 1.1.1.136). Catalysed by UDP-N-acetyl-D-glucosamine dehydrogenase: pRL110056.
- UDP-N-acetyl-2-amino-2-deoxy-D-glucuronate <=> UDP-2-acetamido-2-deoxy-alpha-D-ribo-hex-3-uluronate. UDP-N-acetyl-2-amino-2-deoxy-D-glucuronate + NAD+ <=> UDP-2-acetamido-2-deoxy-alpha-D-ribo-hex-3-uluronate + NADH + H+ (R10140, EC 1.1.1.335). Catalysed by UDP-N-acetyl-2-amino-2-deoxyglucuronate dehydrogenase: RL0824.
- 1D-myo-Inositol 3-phosphate <=> myo-Inositol. 1D-myo-Inositol 3-phosphate + H2O <=> myo-Inositol + Orthophosphate (R01187, EC 3.1.3.25). Catalysed by myo-inositol-1(or 4)-monophosphatase: RL0900, RL2621, suhB (RL4025), pRL90217, pRL90264.
- Glycerone <=> Glycerone phosphate. ATP + Glycerone <=> ADP + Glycerone phosphate (R01011, EC 2.7.1.29). Catalysed by glycerone kinase: dhaK1 (RL2900).
- Agmatine <=> Putrescine. Agmatine + H2O <=> Putrescine + Urea (R01157, EC 3.5.3.11). Catalysed by agmatinase: speB1 (RL1669), RL2427, speB2 (RL4455), agmaT (pRL100366).
- 6-Phospho-D-gluconate <=> 2-Dehydro-3-deoxy-6-phospho-D-gluconate. 6-Phospho-D-gluconate <=> 2-Dehydro-3-deoxy-6-phospho-D-gluconate + H2O (R02036, EC 4.2.1.12). Catalysed by phosphogluconate dehydratase: edd (RL0751).
- 1-Acyl-sn-glycerol 3-phosphate <=> Phosphatidate. Phosphatidate + CoA <=> 1-Acyl-sn-glycerol 3-phosphate + Acyl-CoA (R02241, EC 2.3.1.51). Catalysed by 1-acyl-sn-glycerol-3-phosphate acyltransferase: RL4333.
- 3-(Methylthio)propanoyl-CoA <=> 3-(Methylthio)acryloyl-CoA. 3-(Methylthio)propanoyl-CoA + Acceptor <=> 3-(Methylthio)acryloyl-CoA + Reduced acceptor (R11130, EC 1.3.99.41). Catalysed by 3-(methylsulfanyl)propanoyl-CoA dehydrogenase: RL0591, RL0965.
- dTDP-4-oxo-6-deoxy-D-glucose <=> dTDP-4-amino-4,6-dideoxy-D-galactose. dTDP-4-amino-4,6-dideoxy-D-galactose + 2-Oxoglutarate <=> dTDP-4-oxo-6-deoxy-D-glucose + L-Glutamate (R04438, EC 2.6.1.59). Catalysed by dTDP-4-amino-4,6-dideoxygalactose transaminase: RL0794.
- Prephenate <=> 3-(4-Hydroxyphenyl)pyruvate. Prephenate + NAD+ <=> 3-(4-Hydroxyphenyl)pyruvate + CO2 + NADH + H+ (R01728, EC 1.3.1.12). Catalysed by cyclohexadieny/prephenate dehydrogenase: tyrC.
- Benzyl alcohol <=> Benzaldehyde. Benzyl alcohol + NAD+ <=> Benzaldehyde + NADH + H+ (R01763, EC 1.1.1.90). Catalysed by aryl-alcohol dehydrogenase: pRL120506.
- L-Arogenate <=> L-Phenylalanine. L-Arogenate <=> L-Phenylalanine + H2O + CO2 (R00691, EC 4.2.1.51). Catalysed by prephenate dehydratase: RL0139.
- UDP-glucose <=> UDP-6-sulfoquinovose. UDP-glucose + Sulfite <=> UDP-6-sulfoquinovose + H2O (R05775, EC 3.13.1.1). Catalysed by UDP-sulfoquinovose synthase: sqdB (RL3975).
- N-Acetyl-D-glucosamine <=> N-Acetyl-D-glucosamine 6-phosphate. ATP + N-Acetyl-D-glucosamine <=> ADP + N-Acetyl-D-glucosamine 6-phosphate (R01201, EC 2.7.1.59). Catalysed by N-acetylglucosamine kinase: RL4221.
- UDP-glucuronate <=> UDP-D-galacturonate (R01385, EC 5.1.3.6). Catalysed by UDP-glucuronate 4-epimerase: lspL (RL3677).
- Hexadecanoic acid <=> Palmitoyl-CoA. ATP + Hexadecanoic acid + CoA <=> AMP + Palmitoyl-CoA + Diphosphate (R01280, EC 6.2.1.3). Catalysed by long-chain-fatty-acid---CoA ligase: fadD (RL0505).
- Ubiquinone + NADH + H+ => Ubiquinol + NAD+. Ubiquinone + NADH + H+ + 4 H+ <=> Ubiquinol + NAD+ + 4 H+ (R11945, EC 7.1.1.2). Catalysed by NADH-quinone oxidoreductase subunit A: nqo1 (RL1700); NADH-quinone oxidoreductase subunit B: nqo6 (RL1701); NADH-quinone oxidoreductase subunit C: nqo5 (RL1702); NADH-quinone oxidoreductase subunit D: nqo4 (RL1703); NADH-quinone oxidoreductase subunit E: nqo2 (RL1704), RL1706; NADH-quinone oxidoreductase subunit F: nqo1 (RL1705); NADH-quinone oxidoreductase subunit G: nqo3 (RL1707); NADH-quinone oxidoreductase subunit H: nuoH (RL1708); NADH-quinone oxidoreductase subunit I: nuoI (RL1709); NADH-quinone oxidoreductase subunit J: nqo10 (RL1710); NADH-quinone oxidoreductase subunit K: nuoK (RL1711); NADH-quinone oxidoreductase subunit L: nqo14 (RL1712); NADH-quinone oxidoreductase subunit M: nuoM (RL1713); NADH-quinone oxidoreductase subunit N: nuoN (RL1714).
- D-Ribose 5-phosphate <=> 5-Phospho-alpha-D-ribose 1-diphosphate. ATP + D-Ribose 5-phosphate <=> AMP + 5-Phospho-alpha-D-ribose 1-diphosphate (R01049, EC 2.7.6.1). Catalysed by ribose-phosphate pyrophosphokinase: prs (RL3468).
- 2-Oxoadipate <=> Glutaryl-CoA. 2-Oxoadipate + CoA + NAD+ <=> Glutaryl-CoA + CO2 + NADH + H+ (R01933, EC 1.2.1.-). Catalysed by dihydrolipoyl dehydrogenase: RL2246, lpdA, lpdV; 2-oxoglutarate dehydrogenase E2 component (dihydrolipoamide succinyltransferase): citM.
- 3-Dehydroshikimate <=> 3,4-Dihydroxybenzoate. 3-Dehydroshikimate <=> 3,4-Dihydroxybenzoate + H2O (R01627, EC 4.2.1.118). Catalysed by 3-dehydroshikimate dehydratase: RL2846, pRL110074.
- 6-Deoxy-6-sulfo-D-fructose <=> 6-Deoxy-6-sulfo-D-fructose 1-phosphate. ATP + 6-Deoxy-6-sulfo-D-fructose <=> ADP + 6-Deoxy-6-sulfo-D-fructose 1-phosphate (R10970, EC 2.7.1.184). Catalysed by sulfofructose kinase: rbsK4 (pRL120009).
- Malonyl-[acyl-carrier protein] + Hexadecanoyl-[acp] <=> 3-Oxostearoyl-[acp]. Hexadecanoyl-[acp] + Malonyl-[acyl-carrier protein] <=> 3-Oxostearoyl-[acp] + Acyl-carrier protein + CO2 (R07762, EC 2.3.1.179, 2.3.1.41). Catalysed by 3-oxoacyl-[acyl-carrier-protein] synthase I: fabB; 3-oxoacyl-[acyl-carrier-protein] synthase II: fabF1, fabF2.
- 3-Oxostearoyl-[acp] <=> (3R)-3-Hydroxyoctadecanoyl-[acyl-carrier protein]. 3-Oxostearoyl-[acp] + NADPH + H+ <=> (3R)-3-Hydroxyoctadecanoyl-[acyl-carrier protein] + NADP+ (R07763, EC 1.1.1.100). Catalysed by 3-oxoacyl-[acyl-carrier protein] reductase: RL1193, RL1456, fabG, RL3779, RL3854, RL4027, RL4396, pRL110303, pRL120119, pRL120143, pRL120144, pRL80048, pRL90210.
- (3R)-3-Hydroxyoctadecanoyl-[acyl-carrier protein] <=> (2E)-Octadecenoyl-[acp]. (3R)-3-Hydroxyoctadecanoyl-[acyl-carrier protein] <=> (2E)-Octadecenoyl-[acp] + H2O (R07764, EC 2.3.1.-, 4.2.1.-). Catalysed by 3-hydroxyacyl-[acyl-carrier-protein] dehydratase: fabZ, RL2816.
- (2E)-Octadecenoyl-[acp] <=> Octadecanoyl-[acyl-carrier protein]. (2E)-Octadecenoyl-[acp] + NADH + H+ <=> Octadecanoyl-[acyl-carrier protein] + NAD+ (R07765, EC 1.3.1.9). Catalysed by enoyl-[acyl-carrier protein] reductase I: fabI1, fabI2.
- Retinol <=> Retinal. Retinol + NAD+ <=> Retinal + NADH + H+ (R02124, EC 1.1.1.1). Catalysed by alcohol dehydrogenase: RL1325, RL2813, pRL120042; S-(hydroxymethyl)glutathione dehydrogenase / alcohol dehydrogenase: adhI (pRL120524); alcohol dehydrogenase, propanol-preferring: RL0310, adh (RL1876), adhA (pRL90027).
- CoA <=> Acyl-carrier protein. CoA + Apo-[acyl-carrier protein] <=> Adenosine 3',5'-bisphosphate + Acyl-carrier protein (R01625, EC 2.7.8.7, 2.7.8.-). Catalysed by holo-[acyl-carrier protein] synthase: acpS (RL1509); 4'-phosphopantetheinyl transferase: vbsP (pRL120313).
- Pantetheine 4'-phosphate <=> Dephospho-CoA. Dephospho-CoA + H2O <=> Pantetheine 4'-phosphate + AMP (R03036, EC 3.6.1.9). Catalysed by nucleoside triphosphate diphosphatase: RL2286.
- Acetyl-CoA <=> Malonyl-CoA. Malonyl-CoA <=> Acetyl-CoA + CO2 (R00233, EC 4.1.1.9). Catalysed by malonyl-CoA decarboxylase: matA (RL0990).
- Acetoacetyl-CoA <=> Acetoacetate. ATP + Acetoacetate + CoA <=> AMP + Diphosphate + Acetoacetyl-CoA (R01357, EC 6.2.1.16). Catalysed by acetoacetyl-CoA synthetase: acsA1 (RL0768).
- Acetoacetyl-CoA <=> (S)-3-Hydroxybutanoyl-CoA. (S)-3-Hydroxybutanoyl-CoA + NADP+ <=> Acetoacetyl-CoA + NADPH + H+ (R01976, EC 1.1.1.157). Catalysed by 3-hydroxybutyryl-CoA dehydrogenase: hbdA.
- (S)-3-Hydroxybutanoyl-CoA <=> (R)-3-Hydroxybutanoyl-CoA (R03276, EC 5.1.2.3). Catalysed by 3-hydroxyacyl-CoA dehydrogenase / enoyl-CoA hydratase / 3-hydroxybutyryl-CoA epimerase: RL0594.
- (R)-3-Hydroxybutanoyl-CoA <=> Poly-beta-hydroxybutyrate. n (R)-3-Hydroxybutanoyl-CoA <=> Poly-beta-hydroxybutyrate + n CoA (R04254, EC 2.3.1.304). Catalysed by poly[(R)-3-hydroxyalkanoate] polymerase subunit PhaC: phaC (RL2094), pRL100105; poly[(R)-3-hydroxyalkanoate] polymerase subunit PhaE: pRL100104.
- Poly-beta-hydroxybutyrate <=> (R)-3-((R)-3-Hydroxybutanoyloxy)butanoate. Poly-beta-hydroxybutyrate + H2O <=> Poly[(R)-3-hydroxybutanoate]x + (R)-3-((R)-3-Hydroxybutanoyloxy)butanoate (R05118, EC 3.1.1.75). Catalysed by poly(3-hydroxybutyrate) depolymerase: RL0017.
- 3-Oxopropanoate <=> beta-Alanine. L-Alanine + 3-Oxopropanoate <=> Pyruvate + beta-Alanine (R00907, EC 2.6.1.18). Catalysed by beta-alanine--pyruvate transaminase: opaB (RL3538), opaA (pRL120419).
- 3-Oxopropanoate <=> beta-Alanine. beta-Alanine + 2-Oxoglutarate <=> 3-Oxopropanoate + L-Glutamate (R00908, EC 2.6.1.19). Catalysed by 4-aminobutyrate aminotransferase: goaG.
- Methylmalonate <=> (R)-Methylmalonyl-CoA. Methylmalonate + CoA + ATP <=> (R)-Methylmalonyl-CoA + AMP + Diphosphate (R03383, EC 6.2.1.-). Catalysed by malonyl-CoA/methylmalonyl-CoA synthetase: matB (RL0991).
- Propanoyl-CoA <=> Enzyme N6-(S-propyldihydrolipoyl)lysine. Propanoyl-CoA + Enzyme N6-(dihydrolipoyl)lysine <=> CoA + Enzyme N6-(S-propyldihydrolipoyl)lysine (R10998, EC 2.3.1.168). Catalysed by 2-oxoisovalerate dehydrogenase E2 component (dihydrolipoyl transacylase): pRL100305.
- 2-Chloro-3-oxoadipate <=> 2,5-Dichloro-4-oxohex-2-enedioate. 2,5-Dichloro-4-oxohex-2-enedioate + 2 NADH + 2 H+ <=> 2-Chloro-3-oxoadipate + Hydrochloric acid + 2 NAD+ (R06848, EC 1.3.1.32). Catalysed by maleylacetate reductase: tftE2 (pRL120100), tftE1 (pRL120215).
- 2,5-Dichloro-4-oxohex-2-enedioate <=> 2,5-Dichloro-carboxymethylenebut-2-en-4-olide. 2,5-Dichloro-carboxymethylenebut-2-en-4-olide + H2O <=> 2,5-Dichloro-4-oxohex-2-enedioate (R06835, EC 3.1.1.45). Catalysed by carboxymethylenebutenolidase: pRL110484.
- L-Glutamate <=> L-Glutamine. L-Glutamine + H2O <=> L-Glutamate + Ammonia (R00256, EC 3.5.1.2, 6.3.5.5). Catalysed by glutaminase: glsA (RL2623); carbamoyl-phosphate synthase large subunit: carB; carbamoyl-phosphate synthase small subunit: carA; phosphoribosylformylglycinamidine synthase subunit PurQ / glutaminase: purQ.
- L-Glutamate <=> D-Glutamate (R00260, EC 5.1.1.3). Catalysed by glutamate racemase: murI (RL2627).
- 2-Oxoglutarate <=> L-Glutamate. 2 L-Glutamate + NADP+ <=> L-Glutamine + 2-Oxoglutarate + NADPH + H+ (R00114, EC 1.4.1.13). Catalysed by glutamate synthase (NADPH) large chain: gltB; glutamate synthase (NADPH) small chain: gltD.
- L-Glutamate <=> (S)-1-Pyrroline-5-carboxylate. (S)-1-Pyrroline-5-carboxylate + NAD+ + 2 H2O <=> L-Glutamate + NADH + H+ (R00707, EC 1.2.1.88). Catalysed by RHH-type transcriptional regulator, proline utilization regulon repressor / proline dehydrogenase / delta 1-pyrroline-5-carboxylate dehydrogenase: putA.
- 2-Oxoglutarate <=> L-Glutamate. L-Glutamate + NAD+ + H2O <=> 2-Oxoglutarate + Ammonia + NADH + H+ (R00243, EC 1.4.1.2, 1.4.1.3). Catalysed by glutamate dehydrogenase (NAD(P)+): pRL100054; glutamate dehydrogenase: gdhB (RL4720).
- Glyoxylate <=> Glycolate. Glycolate + NADP+ <=> Glyoxylate + NADPH + H+ (R00465, EC 1.1.1.79). Catalysed by glyoxylate/hydroxypyruvate reductase: RL0189, pRL120632.
- (4R)-4-Hydroxy-2-oxoglutarate <=> L-erythro-4-Hydroxyglutamate. L-erythro-4-Hydroxyglutamate + 2-Oxoglutarate <=> (4R)-4-Hydroxy-2-oxoglutarate + L-Glutamate (R05052, EC 2.6.1.1). Catalysed by aspartate aminotransferase: aatA, aatA2, aatA3.
- L-erythro-4-Hydroxyglutamate <=> L-1-Pyrroline-3-hydroxy-5-carboxylate. L-1-Pyrroline-3-hydroxy-5-carboxylate + NAD+ + 2 H2O <=> L-erythro-4-Hydroxyglutamate + NADH + H+ (R04444, EC 1.2.1.88). Catalysed by RHH-type transcriptional regulator, proline utilization regulon repressor / proline dehydrogenase / delta 1-pyrroline-5-carboxylate dehydrogenase: putA.
- L-erythro-4-Hydroxyglutamate <=> L-1-Pyrroline-3-hydroxy-5-carboxylate. L-1-Pyrroline-3-hydroxy-5-carboxylate + NADP+ + 2 H2O <=> L-erythro-4-Hydroxyglutamate + NADPH + H+ (R04445, EC 1.2.1.88). Catalysed by RHH-type transcriptional regulator, proline utilization regulon repressor / proline dehydrogenase / delta 1-pyrroline-5-carboxylate dehydrogenase: putA.
- L-erythro-4-Hydroxyglutamate <=> L-4-Hydroxyglutamate semialdehyde. L-erythro-4-Hydroxyglutamate + NADH + H+ <=> L-4-Hydroxyglutamate semialdehyde + NAD+ + H2O (R05051, EC 1.2.1.88). Catalysed by RHH-type transcriptional regulator, proline utilization regulon repressor / proline dehydrogenase / delta 1-pyrroline-5-carboxylate dehydrogenase: putA.
- (4R)-4-Hydroxy-2-oxoglutarate <=> L-erythro-4-Hydroxyglutamate. D-Aspartate + (4R)-4-Hydroxy-2-oxoglutarate <=> Oxaloacetate + L-erythro-4-Hydroxyglutamate (R05053, EC 2.6.1.21). Catalysed by D-alanine transaminase: RL2283.
- Glyoxylate <=> Glycolate. Glycolate + Acceptor <=> Glyoxylate + Reduced acceptor (R00476, EC 1.1.99.14). Catalysed by glycolate dehydrogenase FAD-linked subunit: glcD; glycolate dehydrogenase FAD-binding subunit: glcE; glycolate dehydrogenase iron-sulfur subunit: glcF.
- Pyridoxine <=> Pyridoxine phosphate. ATP + Pyridoxine <=> ADP + Pyridoxine phosphate (R01909, EC 2.7.1.35). Catalysed by pyridoxine kinase: pdxK (RL4719).
- Hydroxypyruvate <=> 2-Hydroxy-3-oxopropanoate (R01394, EC 5.3.1.22). Catalysed by hydroxypyruvate isomerase: RL3792, RL3799.

The pathway described above: Metabolic pathways - Rhizobium johnstonii
KEGG pathway rle01100
